Nitrogen metabolism in [Eubacterium] sp. CAG:180 (metagenomic species pangenome msp_0271)
Subsystem of Gut microbiome atlas model msp_0271, a genome-scale metabolic model of [Eubacterium] sp. CAG:180 (metagenomic species pangenome msp_0271). It holds 3 reactions.
The model file names no subsystems; reactions are grouped by the subsystem or pathway that their identifiers have in BiGG, VMH, KEGG or MetaCyc, so a group may be only a fragment of its pathway.

1. Ammonia:(acceptor) oxidoreductase (rxn00109), EC 1.7.1.10, 1.7.99.1
   NADH + 2 H+ + Hydroxylamine → H2O + NAD + NH3  (cytosol)

2. ATP:carbamate phosphotransferase (rxn01016), EC 2.7.2.2
   ADP + Carbamoylphosphate → ATP + H+ + Carbamate  (cytosol)

3. ethylnitronate:oxygen 2-oxidoreductase (nitrite-forming) (rxn14250), EC 1.13.12.16
   O2 + FMNH2 + Ethylnitronate → H2O + FMN + Acetaldehyde + Nitrite  (cytosol)